One subsystem of 714.700 (emmamglass/ProbioticsAndWomensHealth), a genome-scale metabolic model of Aggregatibacter actinomycetemcomitans: 12 reactions and 5 genes.
The model file names no subsystems; reactions are grouped by the subsystem or pathway that their identifiers have in BiGG, VMH, KEGG or MetaCyc, so a group may be only a fragment of its pathway.
Gene identifiers with a prefix, such as rry:C1O28_00120, appear to be sequence matches in KEGG and can belong to other species.

1. 3-Hydroxy-2-methylpropanoate:NAD+ oxidoreductase, EC 1.1.1.31, 1.1.1.35
   (2R)-3-hydroxy-2-methylpropanoate + NAD ⇌ (2S)-2-methyl-3-oxopropanoate + NADH + H+  (cytosol)
   Genes: rry:C1O28_00120

2. Methylmalonate-Semialdehyde Dehydrogenase (Acylating), EC 1.2.1.27
   NAD + CoA + (2S)-2-methyl-3-oxopropanoate ⇌ NADH + CO2 + Propionyl-CoA  (cytosol)
   Genes: aao:ANH9381_2197

3. (S)-3-Hydroxyisobutyryl-CoA hydro-lyase, EC 4.2.1.17
   Methacrylyl-CoA + H2O ⇌ (S)-3-Hydroxyisobutyryl-CoA  (cytosol)
   Genes: dex:HWD60_13890

4. Enoyl-Coa Hydratase, 3-Hydroxyisovaleryl-Coa Forming, EC 4.2.1.17
   Dimethylacryloyl-CoA + H2O ⇌ 3-Hydroxyisovaleryl-CoA  (cytosol)
   Genes: dex:HWD60_13890

5. Unsaturated Acyl-Coa Hydratase, EC 4.2.1.17
   2-methyl-3-hydroxy-butyryl-CoA ⇌ Tiglyl-CoA + H2O  (cytosol)
   Genes: dex:HWD60_13890

6. Valine Transaminase, EC 2.6.1.42, 2.6.1.6
   2-Oxoglutarate + L-Valine ⇌ L-Glutamate + 3-Methyl-2-oxobutanoate  (cytosol)
   Genes: aao:ANH9381_1431

7. Isoleucine Transaminase, EC 2.6.1.42
   L-Isoleucine + 2-Oxoglutarate ⇌ L-Glutamate + 3MOP  (cytosol)
   Genes: aao:ANH9381_1431

8. BRANCHED-CHAINAMINOTRANSFERLEU-RXN, EC 2.6.1.42, 2.6.1.6, 2.6.1.67
   L-Leucine + 2-Oxoglutarate ⇌ L-Glutamate + 4MOP  (cytosol)
   Genes: aao:ANH9381_1431

9. 3-methyl-2-oxobutanoate dehydrogenase, 4-Methyl-2-oxopentanoate transforming, EC 1.2.4.4
   4MOP + TPP + H+ ⇌ 3-Methyl-1-hydroxybutyl-TPP + CO2  (cytosol)
   Genes: phm:PSMK_10410

10. 3-methyl-2-oxobutanoate dehydrogenase, 3-Methyl-2-oxopentanoate transforming, EC 1.2.4.4
   3MOP + TPP + H+ ⇌ 2-Methyl-1-hydroxybutyl-TPP + CO2  (cytosol)
   Genes: phm:PSMK_10410

11. 3-methyl-2-oxobutanoate dehydrogenase, EC 1.2.4.4
   TPP + H+ + 3-Methyl-2-oxobutanoate ⇌ CO2 + 2-Methyl-1-hydroxypropyl-TPP  (cytosol)
   Genes: phm:PSMK_10410

12. 3-methyl-2-oxobutanoate dehydrogenase, 2-Methyl-1-hydroxypropyl-ThPP transforming, EC 1.2.4.4
   2-Methyl-1-hydroxypropyl-TPP + Lipoamide ⇌ TPP + S-(2-Methylpropionyl)-dihydrolipoamide  (cytosol)
   Genes: phm:PSMK_10410

Genes: rry:C1O28_00120, aao:ANH9381_2197, phm:PSMK_10410, dex:HWD60_13890, aao:ANH9381_1431

Subsystem: Valine, leucine and isoleucine degradation